# Metabolic pathways - Rossellomorea aquimaris (part 4 of 8)
KEGG pathway raz01100
Organism: Rossellomorea aquimaris (Prokaryotes > Bacteria > Bacilli > Rossellomorea)
The steps and any description are KEGG's general ones. This genome's genes are matched to them by orthology.

## Arginine biosynthesis, ornithine => arginine (module M00844, complete in this genome)
2) L-Citrulline + L-Aspartate <=> N-(L-Arginino)succinate. ATP + L-Citrulline + L-Aspartate <=> AMP + Diphosphate + N-(L-Arginino)succinate (R01954, EC 6.3.4.5). Catalysed by argininosuccinate synthase: U9J35_17645.
3) N-(L-Arginino)succinate <=> L-Arginine + Fumarate. N-(L-Arginino)succinate <=> Fumarate + L-Arginine (R01086, EC 4.3.2.1). Catalysed by argininosuccinate lyase: argH (U9J35_17640).

## Lipoic acid biosynthesis, animals and bacteria, octanoyl-ACP => dihydrolipoyl-H => dihydrolipoyl-E2 (module M00883, complete in this genome)
1) Octanoyl-[acp] <=> [Glycine cleavage system H]-N6-octanoyl-L-lysine. Octanoyl-[acp] + Glycine cleavage system H <=> [Glycine cleavage system H]-N6-octanoyl-L-lysine + Acyl-carrier protein (R12428, EC 2.3.1.181). Catalysed by lipoyl(octanoyl) transferase: U9J35_15065.
2) [Glycine cleavage system H]-N6-octanoyl-L-lysine <=> Dihydrolipoylprotein. [Glycine cleavage system H]-N6-octanoyl-L-lysine + [Fe-S] cluster scaffold protein carrying a [4Fe-4S]2+ cluster + 2 S-Adenosyl-L-methionine + 2 Reduced [2Fe-2S] ferredoxin + 8 H+ <=> Dihydrolipoylprotein + [Fe-S] cluster scaffold protein + 2 Hydrogen sulfide + 4 Fe2+ + 2 L-Methionine + 2 5'-Deoxyadenosine + 2 Oxidized [2Fe-2S] ferredoxin (R12424, EC 2.8.1.8). Catalysed by lipoyl synthase: lipA (U9J35_18975).
3) Dihydrolipoylprotein <=> Enzyme N6-(dihydrolipoyl)lysine. Dihydrolipoylprotein + Lipoyl-carrier protein E2 <=> Glycine cleavage system H + Enzyme N6-(dihydrolipoyl)lysine (R12432, EC 2.3.1.204). Catalysed by lipoyl-[GcvH]:protein N-lipoyltransferase: U9J35_21935.

## Cysteine biosynthesis, serine => cysteine (module M00021, complete in this genome)
1) L-Serine <=> O-Acetyl-L-serine. L-Serine + Acetyl-CoA <=> O-Acetyl-L-serine + CoA (R00586, EC 2.3.1.30). Catalysed by serine O-acetyltransferase: cysE (U9J35_00625), U9J35_20460.
2) O-Acetyl-L-serine + Hydrogen sulfide <=> L-Cysteine. O-Acetyl-L-serine + Hydrogen sulfide <=> L-Cysteine + Acetate (R00897, EC 2.5.1.47). Catalysed by cysteine synthase: cysK (U9J35_00455), cysK (U9J35_17970).

## GABA biosynthesis, eukaryotes, putrescine => GABA (module M00135, complete in this genome)
1) Putrescine <=> N-Acetylputrescine. Reaction R01156. No gene is listed for this step.
2) N-Acetylputrescine <=> N4-Acetylaminobutanal. N-Acetylputrescine + H2O + Oxygen <=> N4-Acetylaminobutanal + Ammonia + Hydrogen peroxide (R04025, EC 1.4.3.4). Catalysed by monoamine oxidase: U9J35_06075, U9J35_11315.
3) N4-Acetylaminobutanal <=> 4-Acetamidobutanoate. N4-Acetylaminobutanal + NAD+ + H2O <=> 4-Acetamidobutanoate + NADH + H+ (R05050, EC 1.2.1.3). Catalysed by aldehyde dehydrogenase (NAD+): U9J35_02275, U9J35_18650.
4) 4-Acetamidobutanoate <=> 4-Aminobutanoate. Reaction R01987. No gene is listed for this step.

## Phosphate acetyltransferase-acetate kinase pathway, acetyl-CoA => acetate (module M00579, complete in this genome)
1) Acetyl-CoA <=> Acetyl phosphate. Acetyl-CoA + Orthophosphate <=> CoA + Acetyl phosphate (R00230, EC 2.3.1.8). Catalysed by phosphate acetyltransferase: pta (U9J35_21940).
2) Acetyl phosphate <=> Acetate. ATP + Acetate <=> ADP + Acetyl phosphate (R00315, EC 2.7.2.1). Catalysed by acetate kinase: U9J35_17660.

## UDP-GlcA/GalA biosynthesis, UDP-Glc => UDP-GlcA => UDP-GalA (module M00999, complete in this genome)
1) UDP-glucose <=> UDP-glucuronate. UDP-glucose + H2O + 2 NAD+ <=> UDP-glucuronate + 2 NADH + 2 H+ (R00286, EC 1.1.1.22). Catalysed by UDPglucose 6-dehydrogenase: U9J35_20455, U9J35_21060.
2) UDP-glucuronate <=> UDP-D-galacturonate (R01385, EC 5.1.3.6). Catalysed by UDP-glucuronate 4-epimerase: U9J35_16460, U9J35_21055.

## Pentose phosphate pathway (Pentose phosphate cycle) (module M00004, partly present)
1) beta-D-Glucose 6-phosphate <=> D-Glucono-1,5-lactone 6-phosphate. beta-D-Glucose 6-phosphate + NADP+ <=> D-Glucono-1,5-lactone 6-phosphate + NADPH + H+ (R02736, EC 1.1.1.363, 1.1.1.49). Catalysed by glucose-6-phosphate 1-dehydrogenase: zwf (U9J35_14745). Alternatively: beta-D-Glucose 6-phosphate + NAD+ <=> D-Glucono-1,5-lactone 6-phosphate + NADH + H+ (R10907, EC 1.1.1.363). Catalysed by glucose-6-phosphate 1-dehydrogenase: zwf.
2) D-Glucono-1,5-lactone 6-phosphate <=> 6-Phospho-D-gluconate. Reaction R02035. No gene is listed for this step.
3) 6-Phospho-D-gluconate <=> D-Ribulose 5-phosphate. 6-Phospho-D-gluconate + NADP+ <=> D-Ribulose 5-phosphate + CO2 + NADPH + H+ (R01528, EC 1.1.1.44). Catalysed by 6-phosphogluconate dehydrogenase: gndA (U9J35_08465), gndA (U9J35_14775). Alternatively: 6-Phospho-D-gluconate + NAD+ <=> D-Ribulose 5-phosphate + CO2 + NADH + H+ (R10221, EC 1.1.1.343). Catalysed by 6-phosphogluconate dehydrogenase: gndA.
4) D-Ribulose 5-phosphate <=> D-Xylulose 5-phosphate. Reaction R01529 (rpe), as in step 4 of module M00007.
5) From the product of step 3: D-Ribulose 5-phosphate <=> D-Ribose 5-phosphate. Reaction R01056 (rpiB), as in step 5 of module M00007.
6) D-Ribose 5-phosphate + D-Xylulose 5-phosphate <=> Sedoheptulose 7-phosphate + D-Glyceraldehyde 3-phosphate. Reaction R01641 (tkt), as in step 3 of module M00007.
7) Sedoheptulose 7-phosphate + D-Glyceraldehyde 3-phosphate <=> D-Erythrose 4-phosphate + D-Fructose 6-phosphate. Reaction R08575 (fsa), as in step 2 of module M00007.
8) D-Erythrose 4-phosphate + D-Xylulose 5-phosphate <=> D-Fructose 6-phosphate + D-Glyceraldehyde 3-phosphate. Reaction R01067 (tkt), as in step 1 of module M00007.
9) D-Fructose 6-phosphate <=> alpha-D-Glucose 6-phosphate. Reaction R13199 (U9J35_18635), as in step 2 of module M00001.
10) alpha-D-Glucose 6-phosphate <=> beta-D-Glucose 6-phosphate (R02739, EC 5.3.1.9). Catalysed by glucose-6-phosphate isomerase: U9J35_18635.

## Heme biosynthesis, plants and bacteria, glutamate => heme (module M00121, partly present)
1) L-Glutamate <=> L-Glutamyl-tRNA(Glu). tRNA(Glu) + L-Glutamate + ATP <=> L-Glutamyl-tRNA(Glu) + Diphosphate + AMP (R05578, EC 6.1.1.24). Catalysed by nondiscriminating glutamyl-tRNA synthetase: gltX (U9J35_00620).
2) L-Glutamyl-tRNA(Glu) <=> (S)-4-Amino-5-oxopentanoate. Reaction R04109 (hemA), as in step 1 of module M00926.
3) (S)-4-Amino-5-oxopentanoate <=> 5-Aminolevulinate. Reaction R02272 (U9J35_06775, hemL), as in step 2 of module M00926.
4) 5-Aminolevulinate <=> Porphobilinogen. Reaction R00036 (hemB), as in step 3 of module M00926.
5) Porphobilinogen <=> Hydroxymethylbilane. Reaction R00084 (hemC), as in step 4 of module M00926.
6) Hydroxymethylbilane <=> Uroporphyrinogen III. Reaction R03165 (U9J35_16280), as in step 5 of module M00926.
7) Uroporphyrinogen III <=> Coproporphyrinogen III. Reaction R03197 (hemE), as in step 6 of module M00926.
8) Coproporphyrinogen III <=> Protoporphyrinogen IX. Coproporphyrinogen III + 2 S-Adenosyl-L-methionine <=> Protoporphyrinogen IX + 2 CO2 + 2 L-Methionine + 2 5'-Deoxyadenosine (R06895, EC 1.3.98.3). Catalysed by oxygen-independent coproporphyrinogen III oxidase: U9J35_07550, hemW (U9J35_15595).
9) Protoporphyrinogen IX <=> Protoporphyrin. Protoporphyrinogen IX + 3 Oxygen <=> Protoporphyrin + 3 Hydrogen peroxide (R03222, EC 1.3.3.4). Catalysed by protoporphyrinogen/coproporphyrinogen III oxidase: hemY, U9J35_11340.
10) Protoporphyrin <=> Heme. Protoporphyrin + Fe2+ <=> Heme + 2 H+ (R00310, EC 4.98.1.1). Catalysed by protoporphyrin/coproporphyrin ferrochelatase: hemH.

## Lysine biosynthesis, succinyl-DAP pathway, aspartate => lysine (module M00016, partly present)
1) L-Aspartate <=> 4-Phospho-L-aspartate. Reaction R00480 (dapG, U9J35_16420, U9J35_19450, U9J35_19515), as in step 1 of module M00525.
2) 4-Phospho-L-aspartate <=> L-Aspartate 4-semialdehyde. Reaction R02291 (asd), as in step 2 of module M00525.
3) L-Aspartate 4-semialdehyde <=> (2S,4S)-4-Hydroxy-2,3,4,5-tetrahydrodipicolinate. Reaction R10147 (dapA), as in step 3 of module M00525.
4) (2S,4S)-4-Hydroxy-2,3,4,5-tetrahydrodipicolinate <=> 2,3,4,5-Tetrahydrodipicolinate. Reaction R04198 (dapB), as in step 4 of module M00525. Alternatively: Reaction R04199 (dapB), as in step 4 of module M00525.
5) 2,3,4,5-Tetrahydrodipicolinate <=> N-Succinyl-2-L-amino-6-oxoheptanedioate. Reaction R04365. No gene is listed for this step.
6) N-Succinyl-2-L-amino-6-oxoheptanedioate <=> N-Succinyl-LL-2,6-diaminoheptanedioate. N-Succinyl-LL-2,6-diaminoheptanedioate + 2-Oxoglutarate <=> N-Succinyl-2-L-amino-6-oxoheptanedioate + L-Glutamate (R04475, EC 2.6.1.17). Catalysed by acetylornithine/N-succinyldiaminopimelate aminotransferase: U9J35_01865.
7) N-Succinyl-LL-2,6-diaminoheptanedioate <=> LL-2,6-Diaminoheptanedioate. N-Succinyl-LL-2,6-diaminoheptanedioate + H2O <=> Succinate + LL-2,6-Diaminoheptanedioate (R02734, EC 3.5.1.18). Catalysed by succinyl-diaminopimelate desuccinylase: pepV (U9J35_17985).
8) LL-2,6-Diaminoheptanedioate <=> meso-2,6-Diaminoheptanedioate. Reaction R02735 (dapF), as in step 8 of module M00525.
9) meso-2,6-Diaminoheptanedioate <=> L-Lysine. Reaction R00451 (lysA), as in step 9 of module M00525.

## Cobalamin biosynthesis, cobyrinate a,c-diamide => cobalamin (module M00122, partly present)
1) Cob(II)yrinate a,c diamide <=> Adenosyl cobyrinate a,c diamide. 2 ATP + 2 Cob(II)yrinate a,c diamide + [Reduced NADPH---hemoprotein reductase] <=> 2 Triphosphate + 2 Adenosyl cobyrinate a,c diamide + [Oxidized NADPH---hemoprotein reductase] (R12184, EC 2.5.1.17). Catalysed by cob(I)alamin adenosyltransferase: U9J35_06810, U9J35_12755.
2) Adenosyl cobyrinate a,c diamide <=> Adenosyl cobyrinate hexaamide. Reaction R05225. No gene is listed for this step.
3) Adenosyl cobyrinate hexaamide <=> Adenosyl cobinamide. ATP + Adenosyl cobyrinate hexaamide + (R)-1-Aminopropan-2-ol <=> ADP + Orthophosphate + Adenosyl cobinamide (R07302, EC 6.3.1.10). Catalysed by adenosylcobinamide-phosphate synthase: cbiB (U9J35_19935).
4) Adenosyl cobinamide <=> Adenosyl cobinamide phosphate. Adenosyl cobinamide + ATP <=> Adenosyl cobinamide phosphate + ADP (R05221, EC 2.7.1.156). Catalysed by adenosylcobinamide kinase / adenosylcobinamide-phosphate guanylyltransferase: U9J35_12775. Alternatively: Adenosyl cobinamide + GTP <=> Adenosyl cobinamide phosphate + GDP (R06558, EC 2.7.1.156). Catalysed by adenosylcobinamide kinase / adenosylcobinamide-phosphate guanylyltransferase: U9J35_12775.
- Alternative to steps 3-4: Adenosyl cobyrinate hexaamide <=> Adenosyl cobinamide phosphate. Adenosyl cobyrinate hexaamide + D-1-Aminopropan-2-ol O-phosphate + ATP <=> Adenosyl cobinamide phosphate + ADP + Orthophosphate (R06529, EC 6.3.1.10). Catalysed by adenosylcobinamide-phosphate synthase: cbiB.
5) Adenosyl cobinamide phosphate <=> Adenosine-GDP-cobinamide. Adenosyl cobinamide phosphate + GTP <=> Adenosine-GDP-cobinamide + Diphosphate (R05222, EC 2.7.7.62). Catalysed by adenosylcobinamide kinase / adenosylcobinamide-phosphate guanylyltransferase: U9J35_12775.
6) New starting compound: Dimethylbenzimidazole <=> N1-(5-Phospho-alpha-D-ribosyl)-5,6-dimethylbenzimidazole. Reaction R04148. No gene is listed for this step.
7) N1-(5-Phospho-alpha-D-ribosyl)-5,6-dimethylbenzimidazole <=> alpha-Ribazole. N1-(5-Phospho-alpha-D-ribosyl)-5,6-dimethylbenzimidazole + H2O <=> alpha-Ribazole + Orthophosphate (R04594, EC 3.1.3.73). Catalysed by alpha-ribazole phosphatase: U9J35_12765.
8) Adenosine-GDP-cobinamide + alpha-Ribazole <=> Cobamide coenzyme. Cobamide coenzyme + GMP <=> Adenosine-GDP-cobinamide + alpha-Ribazole (R05223, EC 2.7.8.26). Catalysed by adenosylcobinamide-GDP ribazoletransferase: U9J35_12770.

## Pimeloyl-ACP biosynthesis, BioC-BioH pathway, malonyl-ACP => pimeloyl-ACP (module M00572, partly present)
1) Malonyl-[acyl-carrier protein] <=> Malonyl-[acp] methyl ester. Reaction R09543. No gene is listed for this step.
2) Malonyl-[acp] methyl ester <=> 3-Ketoglutaryl-[acp] methyl ester. Malonyl-[acp] methyl ester + Malonyl-[acyl-carrier protein] <=> 3-Ketoglutaryl-[acp] methyl ester + CO2 + Acyl-carrier protein (R10115, EC 2.3.1.179). Catalysed by 3-oxoacyl-[acyl-carrier-protein] synthase II: fabF.
3) 3-Ketoglutaryl-[acp] methyl ester <=> 3-Hydroxyglutaryl-[acp] methyl ester. 3-Ketoglutaryl-[acp] methyl ester + NADPH + H+ <=> 3-Hydroxyglutaryl-[acp] methyl ester + NADP+ (R10116, EC 1.1.1.100). Catalysed by 3-oxoacyl-[acyl-carrier protein] reductase: U9J35_05470, fabG, U9J35_10215, U9J35_13490, U9J35_20255.
4) 3-Hydroxyglutaryl-[acp] methyl ester <=> Enoylglutaryl-[acp] methyl ester. 3-Hydroxyglutaryl-[acp] methyl ester <=> Enoylglutaryl-[acp] methyl ester + H2O (R10117, EC 4.2.1.59). Catalysed by 3-hydroxyacyl-[acyl-carrier-protein] dehydratase: fabZ.
5) Enoylglutaryl-[acp] methyl ester <=> Glutaryl-[acp] methyl ester. Enoylglutaryl-[acp] methyl ester + NADPH + H+ <=> Glutaryl-[acp] methyl ester + NADP+ (R10118, EC 1.3.1.10). Catalysed by enoyl-[acyl-carrier protein] reductase I: fabI.
6) Glutaryl-[acp] methyl ester <=> 3-Ketopimeloyl-[acp] methyl ester. Glutaryl-[acp] methyl ester + Malonyl-[acyl-carrier protein] <=> 3-Ketopimeloyl-[acp] methyl ester + CO2 + Acyl-carrier protein (R10119, EC 2.3.1.179). Catalysed by 3-oxoacyl-[acyl-carrier-protein] synthase II: fabF.
7) 3-Ketopimeloyl-[acp] methyl ester <=> 3-Hydroxypimeloyl-[acp] methyl ester. 3-Ketopimeloyl-[acp] methyl ester + NADPH + H+ <=> 3-Hydroxypimeloyl-[acp] methyl ester + NADP+ (R10120, EC 1.1.1.100). Catalysed by 3-oxoacyl-[acyl-carrier protein] reductase: U9J35_05470, fabG, U9J35_10215, U9J35_13490, U9J35_20255.
8) 3-Hydroxypimeloyl-[acp] methyl ester <=> Enoylpimeloyl-[acp] methyl ester. 3-Hydroxypimeloyl-[acp] methyl ester <=> Enoylpimeloyl-[acp] methyl ester + H2O (R10121, EC 4.2.1.59). Catalysed by 3-hydroxyacyl-[acyl-carrier-protein] dehydratase: fabZ.
9) Enoylpimeloyl-[acp] methyl ester <=> Pimeloyl-[acyl-carrier protein] methyl ester. Enoylpimeloyl-[acp] methyl ester + NADPH + H+ <=> Pimeloyl-[acyl-carrier protein] methyl ester + NADP+ (R10122, EC 1.3.1.10). Catalysed by enoyl-[acyl-carrier protein] reductase I: fabI.
10) Pimeloyl-[acyl-carrier protein] methyl ester <=> Pimeloyl-[acyl-carrier protein]. Reaction R09725. No gene is listed for this step.

## Thiamine biosynthesis, prokaryotes, AIR (+ DXP/glycine) => TMP/TPP (module M00895, partly present)
1) Sulfur-carrier protein <=> Adenylyl-[sulfur-carrier protein]. Sulfur-carrier protein + ATP <=> Adenylyl-[sulfur-carrier protein] + Diphosphate (R07459, EC 2.7.7.73). Catalysed by sulfur carrier protein ThiS adenylyltransferase: U9J35_12400.
2) Adenylyl-[sulfur-carrier protein] <=> Thiocarboxy-[sulfur-carrier protein]. [Enzyme]-S-sulfanylcysteine + Adenylyl-[sulfur-carrier protein] + Reduced acceptor <=> AMP + Thiocarboxy-[sulfur-carrier protein] + [Enzyme]-cysteine + Acceptor (R07461, EC 2.8.1.4). Catalysed by tRNA uracil 4-sulfurtransferase: thiI (U9J35_17720).
3) New starting compound: Glycine <=> Iminoglycine. Glycine + Oxygen <=> Iminoglycine + Hydrogen peroxide (R07463, EC 1.4.3.19). Catalysed by glycine oxidase: thiO (U9J35_12415).
4) 1-Deoxy-D-xylulose 5-phosphate + Iminoglycine + Thiocarboxy-[sulfur-carrier protein] <=> 2-[(2R,5Z)-2-Carboxy-4-methylthiazol-5(2H)-ylidene]ethyl phosphate. 1-Deoxy-D-xylulose 5-phosphate + Iminoglycine + Thiocarboxy-[sulfur-carrier protein] <=> 2-[(2R,5Z)-2-Carboxy-4-methylthiazol-5(2H)-ylidene]ethyl phosphate + Sulfur-carrier protein + 2 H2O (R10247, EC 2.8.1.10). Catalysed by thiazole synthase: U9J35_12405.
5) 2-[(2R,5Z)-2-Carboxy-4-methylthiazol-5(2H)-ylidene]ethyl phosphate <=> 2-(2-Carboxy-4-methylthiazol-5-yl)ethyl phosphate (R09977, EC 5.3.99.10). Catalysed by thiazole tautomerase (transcriptional regulator TenI): U9J35_12420.
6) New starting compound: Aminoimidazole ribotide <=> 4-Amino-2-methyl-5-(phosphooxymethyl)pyrimidine. Aminoimidazole ribotide + S-Adenosyl-L-methionine <=> 4-Amino-2-methyl-5-(phosphooxymethyl)pyrimidine + 5'-Deoxyadenosine + L-Methionine + Formate + CO (R03472, EC 4.1.99.17). Catalysed by phosphomethylpyrimidine synthase: thiC (U9J35_18140).
7) 4-Amino-2-methyl-5-(phosphooxymethyl)pyrimidine <=> 4-Amino-5-hydroxymethyl-2-methylpyrimidine diphosphate. ATP + 4-Amino-2-methyl-5-(phosphooxymethyl)pyrimidine <=> ADP + 4-Amino-5-hydroxymethyl-2-methylpyrimidine diphosphate (R04509, EC 2.7.4.7). Catalysed by hydroxymethylpyrimidine/phosphomethylpyrimidine kinase: thiD (U9J35_12395).
8) 4-Amino-5-hydroxymethyl-2-methylpyrimidine diphosphate + 2-(2-Carboxy-4-methylthiazol-5-yl)ethyl phosphate <=> Thiamin monophosphate. 4-Amino-5-hydroxymethyl-2-methylpyrimidine diphosphate + 2-(2-Carboxy-4-methylthiazol-5-yl)ethyl phosphate <=> Thiamin monophosphate + Diphosphate + CO2 (R10712, EC 2.5.1.3). Catalysed by thiamine-phosphate pyrophosphorylase: thiE (U9J35_12390).
9) Thiamin monophosphate <=> Thiamin diphosphate. Reaction R00617. No gene is listed for this step.

## Leucine degradation, leucine => acetoacetate + acetyl-CoA (module M00036, partly present)
1) L-Leucine <=> 4-Methyl-2-oxopentanoate. L-Leucine + 2-Oxoglutarate <=> 4-Methyl-2-oxopentanoate + L-Glutamate (R01090, EC 2.6.1.42). Catalysed by branched-chain amino acid aminotransferase: ilvE.
2) 4-Methyl-2-oxopentanoate + Enzyme N6-(lipoyl)lysine => [Dihydrolipoyllysine-residue (2-methylpropanoyl)transferase] S-(3-methylbutanoyl)dihydrolipoyllysine. 4-Methyl-2-oxopentanoate + Thiamin diphosphate <=> 3-Methyl-1-hydroxybutyl-ThPP + CO2 (R07601, EC 1.2.4.4). Catalysed by 2-oxoisovalerate dehydrogenase E1 component subunit alpha: U9J35_14870; 2-oxoisovalerate dehydrogenase E1 component subunit beta: U9J35_02345, U9J35_14865. Then: 3-Methyl-1-hydroxybutyl-ThPP + Enzyme N6-(lipoyl)lysine <=> [Dihydrolipoyllysine-residue (2-methylpropanoyl)transferase] S-(3-methylbutanoyl)dihydrolipoyllysine + Thiamin diphosphate (R07602, EC 1.2.4.4). Catalysed by 2-oxoisovalerate dehydrogenase E1 component subunit alpha: U9J35_14870; 2-oxoisovalerate dehydrogenase E1 component subunit beta: U9J35_02345, U9J35_14865.
3) [Dihydrolipoyllysine-residue (2-methylpropanoyl)transferase] S-(3-methylbutanoyl)dihydrolipoyllysine <=> 3-Methylbutanoyl-CoA + Enzyme N6-(dihydrolipoyl)lysine. 3-Methylbutanoyl-CoA + Enzyme N6-(dihydrolipoyl)lysine <=> CoA + [Dihydrolipoyllysine-residue (2-methylpropanoyl)transferase] S-(3-methylbutanoyl)dihydrolipoyllysine (R04097, EC 2.3.1.168). Catalysed by 2-oxoisovalerate dehydrogenase E2 component (dihydrolipoyl transacylase): U9J35_14860.
4) Enzyme N6-(dihydrolipoyl)lysine <=> Enzyme N6-(lipoyl)lysine. Reaction R07618 (lpdA), as in step 6 of module M00009.
5) From the product of step 3: 3-Methylbutanoyl-CoA <=> 3-Methylcrotonyl-CoA. 3-Methylbutanoyl-CoA + FAD <=> 3-Methylcrotonyl-CoA + FADH2 (R04095, EC 1.3.8.7). Catalysed by acyl-CoA dehydrogenase: U9J35_12335, U9J35_12375.
6) 3-Methylcrotonyl-CoA <=> 3-Methylglutaconyl-CoA. Reaction R04138. No gene is listed for this step.
7) 3-Methylglutaconyl-CoA <=> (S)-3-Hydroxy-3-methylglutaryl-CoA. Reaction R02085. No gene is listed for this step.
8) (S)-3-Hydroxy-3-methylglutaryl-CoA <=> Acetoacetate. (S)-3-Hydroxy-3-methylglutaryl-CoA <=> Acetyl-CoA + Acetoacetate (R01360, EC 4.1.3.4). Catalysed by hydroxymethylglutaryl-CoA lyase: U9J35_14650.

## Phenylacetate degradation, phenylaxetate => acetyl-CoA/succinyl-CoA (module M00878, partly present)
1) Phenylacetic acid <=> Phenylacetyl-CoA. ATP + Phenylacetic acid + CoA <=> AMP + Diphosphate + Phenylacetyl-CoA (R02539, EC 6.2.1.30). Catalysed by phenylacetate-CoA ligase: U9J35_02235.
2) Phenylacetyl-CoA <=> 2-(1,2-Epoxy-1,2-dihydrophenyl)acetyl-CoA. Phenylacetyl-CoA + Oxygen + NADPH + H+ <=> 2-(1,2-Epoxy-1,2-dihydrophenyl)acetyl-CoA + H2O + NADP+ (R09838, EC 1.14.13.149). Catalysed by ring-1,2-phenylacetyl-CoA epoxidase subunit PaaA: paaA (U9J35_02240); ring-1,2-phenylacetyl-CoA epoxidase subunit PaaB: paaB (U9J35_02245); ring-1,2-phenylacetyl-CoA epoxidase subunit PaaC: paaC (U9J35_02250); ring-1,2-phenylacetyl-CoA epoxidase subunit PaaD: paaD (U9J35_02255).
3) 2-(1,2-Epoxy-1,2-dihydrophenyl)acetyl-CoA <=> 2-Oxepin-2(3H)-ylideneacetyl-CoA (R09837, EC 5.3.3.18). Catalysed by 2-(1,2-epoxy-1,2-dihydrophenyl)acetyl-CoA isomerase: U9J35_02270, U9J35_12345.
4) 2-Oxepin-2(3H)-ylideneacetyl-CoA <=> 3-Oxo-5,6-dehydrosuberyl-CoA semialdehyde. Reaction R09836. No gene is listed for this step.
5) 3-Oxo-5,6-dehydrosuberyl-CoA semialdehyde <=> 3-Oxo-5,6-dehydrosuberyl-CoA. Reaction R09820. No gene is listed for this step.
6) 3-Oxo-5,6-dehydrosuberyl-CoA <=> 5-Carboxy-2-pentenoyl-CoA. 3-Oxo-5,6-dehydrosuberyl-CoA + CoA <=> 5-Carboxy-2-pentenoyl-CoA + Acetyl-CoA (R09839, EC 2.3.1.223). Catalysed by 2-(1,2-epoxy-1,2-dihydrophenyl)acetyl-CoA isomerase: U9J35_02270, U9J35_12345.
7) 5-Carboxy-2-pentenoyl-CoA <=> (3S)-3-Hydroxyadipyl-CoA. 5-Carboxy-2-pentenoyl-CoA + H2O <=> (3S)-3-Hydroxyadipyl-CoA (R06942, EC 4.2.1.17). Catalysed by enoyl-CoA hydratase: U9J35_02265.
8) (3S)-3-Hydroxyadipyl-CoA <=> 3-Oxoadipyl-CoA. (3S)-3-Hydroxyadipyl-CoA + NAD+ <=> 3-Oxoadipyl-CoA + NADH + H+ (R06941, EC 1.1.1.157). Catalysed by 3-hydroxybutyryl-CoA dehydrogenase: U9J35_02280, U9J35_21835.
9) 3-Oxoadipyl-CoA <=> Succinyl-CoA. Succinyl-CoA + Acetyl-CoA <=> CoA + 3-Oxoadipyl-CoA (R00829, EC 2.3.1.16). Catalysed by acetyl-CoA acyltransferase: U9J35_08450, U9J35_19125.

## Methylcitrate cycle (module M00982, partly present)
1) Oxaloacetate + Propanoyl-CoA <=> 2-Methylcitrate. 2-Methylcitrate + CoA <=> Propanoyl-CoA + Oxaloacetate + H2O (R00931, EC 2.3.3.5). Catalysed by 2-methylcitrate synthase: citZ.
2) 2-Methylcitrate <=> 2-Methyl-trans-aconitate. Reaction R11263. No gene is listed for this step.
3) 2-Methyl-trans-aconitate <=> (Z)-But-2-ene-1,2,3-tricarboxylate. Reaction R11264. No gene is listed for this step.
4) (Z)-But-2-ene-1,2,3-tricarboxylate <=> (2S,3R)-3-Hydroxybutane-1,2,3-tricarboxylate. (2S,3R)-3-Hydroxybutane-1,2,3-tricarboxylate <=> (Z)-But-2-ene-1,2,3-tricarboxylate + H2O (R04425, EC 4.2.1.99). Catalysed by aconitate hydratase A / 2-methylisocitrate dehydratase: acnA.
5) (2S,3R)-3-Hydroxybutane-1,2,3-tricarboxylate <=> Succinate. (2S,3R)-3-Hydroxybutane-1,2,3-tricarboxylate <=> Pyruvate + Succinate (R00409, EC 4.1.3.30). Catalysed by isocitrate/methylisocitrate lyase: aceA.
6) Succinate <=> Fumarate. Reaction R02164 (sdhA, sdhB, U9J35_16410), as in step 8 of module M00009.
7) Fumarate <=> (S)-Malate. Reaction R01082 (U9J35_03155, fumC), as in step 9 of module M00009.
8) (S)-Malate <=> Oxaloacetate. Reaction R00342 (mdh), as in step 10 of module M00009. Alternatively: Reaction R00361 (U9J35_22410), as in step 10 of module M00009.

## De novo pyrimidine biosynthesis, glutamine (+ PRPP) => UMP (module M00051, partly present)
1) L-Glutamine <=> Carbamoyl phosphate. 2 ATP + L-Glutamine + HCO3- + H2O <=> 2 ADP + Orthophosphate + L-Glutamate + Carbamoyl phosphate (R00575, EC 6.3.5.5). Catalysed by carbamoyl-phosphate synthase large subunit: U9J35_01875, carB (U9J35_09560); carbamoyl-phosphate synthase small subunit: U9J35_01870, U9J35_09555.
2) Carbamoyl phosphate <=> N-Carbamoyl-L-aspartate. Carbamoyl phosphate + L-Aspartate <=> Orthophosphate + N-Carbamoyl-L-aspartate (R01397, EC 2.1.3.2). Catalysed by aspartate carbamoyltransferase catalytic subunit: U9J35_09545.
3) N-Carbamoyl-L-aspartate <=> (S)-Dihydroorotate. (S)-Dihydroorotate + H2O <=> N-Carbamoyl-L-aspartate (R01993, EC 3.5.2.3). Catalysed by dihydroorotase: U9J35_09550.
4) (S)-Dihydroorotate <=> Orotate. (S)-Dihydroorotate + NAD+ <=> Orotate + H+ + NADH (R01869, EC 1.3.1.14). Catalysed by dihydroorotate dehydrogenase electron transfer subunit: U9J35_09565; dihydroorotate dehydrogenase (NAD+) catalytic subunit: U9J35_09570.
5) Orotate + 5-Phospho-alpha-D-ribose 1-diphosphate <=> Orotidine 5'-phosphate. Orotidine 5'-phosphate + Diphosphate <=> Orotate + 5-Phospho-alpha-D-ribose 1-diphosphate (R01870, EC 2.4.2.10). Catalysed by orotate phosphoribosyltransferase: pyrE (U9J35_09580).
6) Orotidine 5'-phosphate <=> UMP. Orotidine 5'-phosphate <=> UMP + CO2 (R00965, EC 4.1.1.23). Catalysed by orotidine-5'-phosphate decarboxylase: pyrF (U9J35_09575).

## NAD biosynthesis, tryptophan => quinolinate => NAD (module M00912, partly present)
1) L-Tryptophan <=> L-Formylkynurenine. L-Tryptophan + Oxygen <=> L-Formylkynurenine (R00678, EC 1.13.11.11). Catalysed by tryptophan 2,3-dioxygenase: kynA (U9J35_08515).
2) L-Formylkynurenine <=> L-Kynurenine. L-Formylkynurenine + H2O <=> Formate + L-Kynurenine (R01959, EC 3.5.1.9). Catalysed by arylformamidase: kynB (U9J35_02500), U9J35_14750.
3) L-Kynurenine <=> 3-Hydroxy-L-kynurenine. Reaction R01960. No gene is listed for this step.
4) 3-Hydroxy-L-kynurenine <=> 3-Hydroxyanthranilate. 3-Hydroxy-L-kynurenine + H2O <=> 3-Hydroxyanthranilate + L-Alanine (R02668, EC 3.7.1.3). Catalysed by kynureninase: kynU (U9J35_02505).
5) 3-Hydroxyanthranilate <=> 2-Amino-3-carboxymuconate semialdehyde. Reaction R02665. No gene is listed for this step.
6) 2-Amino-3-carboxymuconate semialdehyde <=> Quinolinate. Quinolinate + H2O <=> 2-Amino-3-carboxymuconate semialdehyde (R04293). Non-enzymatic.
7) Quinolinate <=> Nicotinate D-ribonucleotide. Reaction R03348 (nadC), as in step 3 of module M00115.
8) Nicotinate D-ribonucleotide <=> Deamino-NAD+. Reaction R03005 (U9J35_15670), as in step 4 of module M00115.
9) Deamino-NAD+ <=> NAD+. Reaction R00189 (nadE), as in step 5 of module M00115.

## Pyrimidine deoxyribonucleotide biosynthesis, UDP => dTTP (module M00938, partly present)
1) UDP <=> dUDP. Reaction R02018 (U9J35_08480, U9J35_15060, U9J35_08485), as in step 7 of module M00053.
2) dUDP <=> dUTP. Reaction R02331 (ndk), as in step 8 of module M00053.
3) dUTP <=> dUMP. Reaction R02100. No gene is listed for this step.
4) dUMP <=> dTMP. dUMP + 5,10-Methylenetetrahydrofolate <=> Dihydrofolate + dTMP (R02101, EC 2.1.1.45). Catalysed by thymidylate synthase: U9J35_13740.
5) dTMP <=> dTDP. ATP + dTMP <=> ADP + dTDP (R02094, EC 2.7.4.9). Catalysed by dTMP kinase: tmk (U9J35_00220).
6) dTDP <=> dTTP. ATP + dTDP <=> ADP + dTTP (R02093, EC 2.7.4.6). Catalysed by nucleoside-diphosphate kinase: ndk.

## Tyrosine degradation, tyrosine => homogentisate (module M00044, partly present)
1) L-Tyrosine <=> 3-(4-Hydroxyphenyl)pyruvate. L-Tyrosine + 2-Oxoglutarate <=> 3-(4-Hydroxyphenyl)pyruvate + L-Glutamate (R00734, EC 2.6.1.1, 2.6.1.9). Catalysed by aspartate aminotransferase: U9J35_14050; histidinol-phosphate aminotransferase: hisC. Alternatively: L-Tyrosine + H2O + Oxygen <=> 3-(4-Hydroxyphenyl)pyruvate + Ammonia + Hydrogen peroxide (R00729, EC 1.4.3.2). Catalysed by L-amino-acid oxidase: U9J35_06075.
2) 3-(4-Hydroxyphenyl)pyruvate <=> Homogentisate. 3-(4-Hydroxyphenyl)pyruvate + Oxygen <=> Homogentisate + CO2 (R02521, EC 1.13.11.27). Catalysed by 4-hydroxyphenylpyruvate dioxygenase: hppD (U9J35_02360).
3) Homogentisate <=> 4-Maleylacetoacetate. Homogentisate + Oxygen <=> 4-Maleylacetoacetate (R02519, EC 1.13.11.5). Catalysed by homogentisate 1,2-dioxygenase: U9J35_02380.
4) 4-Maleylacetoacetate <=> 4-Fumarylacetoacetate. Reaction R03181. No gene is listed for this step.
5) 4-Fumarylacetoacetate <=> Acetoacetate + Fumarate. Reaction R01364. No gene is listed for this step.

## Adenine ribonucleotide degradation, AMP => Urate (module M00958, partly present)
1) AMP <=> IMP. Reaction R00181. No gene is listed for this step.
2) IMP <=> Inosine. IMP + H2O <=> Inosine + Orthophosphate (R01126, EC 3.1.3.5). Catalysed by 2',3'-cyclic-nucleotide 2'-phosphodiesterase / 3'-nucleotidase / 5'-nucleotidase: U9J35_20275.
3) From the substrate of step 1: AMP <=> Adenosine. AMP + H2O <=> Adenosine + Orthophosphate (R00183, EC 3.1.3.5). Catalysed by 2',3'-cyclic-nucleotide 2'-phosphodiesterase / 3'-nucleotidase / 5'-nucleotidase: U9J35_20275.
4) Adenosine <=> Inosine. Adenosine + H2O <=> Inosine + Ammonia (R01560, EC 3.5.4.4). Catalysed by adenosine deaminase: add (U9J35_04390); purine-nucleoside/S-methyl-5'-thioadenosine phosphorylase / adenosine deaminase: pgeF.
5) Inosine <=> Hypoxanthine. Inosine + Orthophosphate <=> Hypoxanthine + alpha-D-Ribose 1-phosphate (R01863, EC 2.4.2.1). Catalysed by purine-nucleoside phosphorylase: U9J35_14575; purine-nucleoside phosphorylase: deoD (U9J35_13565); purine-nucleoside/S-methyl-5'-thioadenosine phosphorylase / adenosine deaminase: pgeF.
6) Hypoxanthine <=> Xanthine. Reaction R01768 or R01769. No gene is listed for this step.
7) Xanthine <=> Urate. Reaction R02103 or R02107. No gene is listed for this step.

## Staphyloxanthin biosynthesis, bacteria, farnesyl-PP => staphyloxanthin (module M01038, partly present)
1) trans,trans-Farnesyl diphosphate <=> Presqualene diphosphate. 2 trans,trans-Farnesyl diphosphate <=> Diphosphate + Presqualene diphosphate (R00702, EC 2.5.1.96). Catalysed by 4,4'-diapophytoene synthase: U9J35_07990.
2) Presqualene diphosphate <=> 4,4'-Diapophytoene. Presqualene diphosphate <=> 4,4'-Diapophytoene + Diphosphate (R09793, EC 2.5.1.96). Catalysed by 4,4'-diapophytoene synthase: U9J35_07990.
3) 4,4'-Diapophytoene <=> 4,4'-Diaponeurosporene. Reaction R07653. No gene is listed for this step.
4) 4,4'-Diaponeurosporene <=> 4,4'-Diaponeurosporen-4-al. 4,4'-Diaponeurosporene + 2 Reduced acceptor + 2 Oxygen <=> 4,4'-Diaponeurosporen-4-al + 2 Acceptor + 3 H2O (R09727, EC 1.14.99.44). Catalysed by diapolycopene oxygenase: crtI (U9J35_04195), crtI (U9J35_12805).
5) 4,4'-Diaponeurosporen-4-al <=> 4,4'-Diaponeurosporenic acid. 4,4'-Diaponeurosporen-4-al + Reduced acceptor + Oxygen <=> 4,4'-Diaponeurosporenic acid + Acceptor + H2O (R09728, EC 1.2.99.-). Catalysed by diapolycopene oxygenase: crtI.
6) 4,4'-Diaponeurosporenic acid <=> Glucosyl-4,4'-diaponeurosporenoate (R07655, EC 2.4.1.-). Catalysed by 4,4'-diaponeurosporenoate glycosyltransferase: U9J35_04205, U9J35_12810.
7) Glucosyl-4,4'-diaponeurosporenoate <=> Staphyloxanthin (R07656, EC 2.3.1.-). Catalysed by glycosyl-4,4'-diaponeurosporenoate acyltransferase: U9J35_04200.

## Phenylalanine biosynthesis, chorismate => phenylpyruvate => phenylalanine (module M00024, partly present)
1) Chorismate <=> Prephenate (R01715, EC 5.4.99.5). Catalysed by chorismate mutase: aroH (U9J35_14195); chorismate mutase: U9J35_16075; 3-deoxy-7-phosphoheptulonate synthase / chorismate mutase: U9J35_17825.
2) Prephenate <=> Phenylpyruvate. Prephenate <=> Phenylpyruvate + H2O + CO2 (R01373, EC 4.2.1.51). Catalysed by prephenate dehydratase: pheA (U9J35_16070).
3) Phenylpyruvate <=> L-Phenylalanine. L-Phenylalanine + 2-Oxoglutarate <=> Phenylpyruvate + L-Glutamate (R00694, EC 2.6.1.1, 2.6.1.9). Catalysed by aspartate aminotransferase: U9J35_14050; histidinol-phosphate aminotransferase: hisC.
